Reactions with no subsystem in Staphylococcus aureus (strain ECT-R 2)
Subsystem of Path2Models BMID000000142376, a genome-scale metabolic model of Staphylococcus aureus (strain ECT-R 2). It holds 20 reactions and 37 genes.

- AH2 + fumarate(2-) <-> succinate(2-) + an oxidized electron acceptor in the intracellular. succinate:acceptor oxidoreductase (EC 1.3.99.1), encoded by ECTR2_1001 or ECTR2_1002 or ECTR2_1003.
- H(+) + thioredoxin + trioxidosulfanidosulfate(1-) + O-acetyl-L-serine zwitterion <-> thioredoxin disulfide + acetate + L-cysteine zwitterion + HSO(3)(-) in the intracellular. O3-acetyl-L-serine:thiosulfate 2-amino-2-carboxyethyltransferase (reducing, L-cysteine-forming) (EC 2.5.1.47, 2.5.1.49, 4.2.99.8), encoded by ECTR2_393 or ECTR2_453 or ECTR2_72.
- citrate <-> acetate + oxaloacetate in the intracellular. citrate oxaloacetate-lyase (forming acetate from the pro-S carboxymethyl group of citrate) (EC 4.1.3.6), encoded by ECTR2_1535.
- 2 H2O + formaldehyde <-> methanol + hydrogen peroxide in the intracellular. methanol:hydrogen-peroxide oxidoreductase (EC 1.11.1.21, 1.11.1.6, 1.11.1.7), encoded by ECTR2_1193.
- H2O + cystathionine <-> homocysteine zwitterion + NH4(+) + pyruvate in the intracellular. Cystathionine L-homocysteine-lyase (deaminating) (EC 4.4.1.8), encoded by ECTR2_319.
- pyruvate + 2-Hydroxyethyl-ThPP <-> H(+) + 2-acetyllactate + Thiamine diphosphate in the intracellular. 2-Acetolactate pyruvate-lyase (carboxylating) (EC 2.2.1.6), encoded by ECTR2_1905 or ECTR2_1906 or ECTR2_2068.
- CoA + pyruvate + NAD(+) <-> NADH(2-) + CO(2) + acetyl-CoA(4-) in the intracellular. pyruvate:NAD+ 2-oxidoreductase (CoA-acetylating) (EC 1.2.1.-, 1.2.1.51, 1.2.4.1, 1.8.1.4, 2.3.1.12), encoded by ECTR2_1370 or ECTR2_186 or ECTR2_948 or ECTR2_949 or ECTR2_950 or ECTR2_951.
- acetyl-CoA(4-) + Carboxybiotin-carboxyl-carrier protein <-> malonyl-CoA(5-) + Holo-[carboxylase] in the intracellular. Acetyl-CoA:carbon-dioxide ligase (ADP-forming) (EC 6.4.1.2), encoded by ECTR2_1378 or ECTR2_1379 or ECTR2_1455 or ECTR2_1456 or ECTR2_1539 or ECTR2_1540.
- ATP + bicarbonate + Holo-[carboxylase] <-> Carboxybiotin-carboxyl-carrier protein + ADP + phosphate in the intracellular. biotin-carboxyl-carrier-protein:carbon-dioxide ligase (ADP-forming) (EC 6.3.4.14), encoded by ECTR2_1378 or ECTR2_1455 or ECTR2_1379 or ECTR2_1456 or ECTR2_1539 or ECTR2_1540.
- H(+) + 3-methyl-2-oxobutanoate + Enzyme N6-(lipoyl)lysine <-> CO(2) + [Dihydrolipoyllysine-residue (2-methylpropanoyl)transferase] S-(2-methylpropanoyl)dihydrolipoyllysine in the intracellular. 3-methyl-2-oxobutanoate:[dihydrolipoyllysine-residue (2-methylpropanoyl)transferase] lipoyllysine 2-oxidoreductase (decarboxylating, acceptor-2-methylpropanoylating) (EC 1.2.4.4), encoded by ECTR2_1368 or ECTR2_1369.
- H(+) + (S)-3-methyl-2-oxovalerate + Enzyme N6-(lipoyl)lysine <-> CO(2) + [Dihydrolipoyllysine-residue (2-methylpropanoyl)transferase] S-(2-methylbutanoyl)dihydrolipoyllysine in the intracellular. (S)-3-Methyl-2-oxopentanoate:[dihydrolipoyllysine-residue (2-methylpropanoyl)transferase] lipoyllysine 2-oxidoreductase (decarboxylating, acceptor-2-methylpropanoylating) (EC 1.2.4.4), encoded by ECTR2_1368 or ECTR2_1369.
- H(+) + 4-methyl-2-oxopentanoate + Enzyme N6-(lipoyl)lysine <-> CO(2) + [Dihydrolipoyllysine-residue (2-methylpropanoyl)transferase] S-(3-methylbutanoyl)dihydrolipoyllysine in the intracellular. 4-methyl-2-oxopentanoate:[dihydrolipoyllysine-residue (2-methylpropanoyl)transferase] lipoyllysine 2-oxidoreductase (decarboxylating, acceptor-2-methylpropanoylating) (EC 1.2.4.4), encoded by ECTR2_1368 or ECTR2_1369.
- CoA + 2-oxoglutarate + NAD(+) <-> NADH(2-) + CO(2) + succinyl-CoA(5-) in the intracellular. 2-Oxoglutarate dehydrogenase complex (EC 1.2.1.52, 1.2.4.2, 1.8.1.4, 2.3.1.61), encoded by ECTR2_1145 or ECTR2_1146 or ECTR2_1269 or ECTR2_1270 or ECTR2_1370 or ECTR2_951.
- 2 H(+) + 2-oxoglutarate + Enzyme N6-(lipoyl)lysine <-> CO(2) + [Dihydrolipoyllysine-residue succinyltransferase] S-succinyldihydrolipoyllysine in the intracellular. 2-oxoglutarate:[dihydrolipoyllysine-residue succinyltransferase]-lipoyllysine 2-oxidoreductase (decarboxylating, acceptor-succinylating) (EC 1.2.4.2), encoded by ECTR2_1145 or ECTR2_1146 or ECTR2_1269 or ECTR2_1270 or ECTR2_1370 or ECTR2_951.
- H(+) + formate <-> CO(2) + H2 in the intracellular. R09094, encoded by ECTR2_140 or ECTR2_2168.
- NAD(+) + (2R,3S)-3-isopropylmalate(2-) <-> NADH(2-) + CO(2) + 4-methyl-2-oxopentanoate in the intracellular. RXN-13158.c (EC 1.1.1.85), encoded by ECTR2_1909.
- 3 H(+) + 2 NADH(2-) + L-histidine zwitterion <-> L-histidinol(1+) + H2O + 2 NAD(+) in the intracellular. L-Histidinol:NAD+ oxidoreductase (EC 1.1.1.23), encoded by ECTR2_2531.
- isocitrate(3-) <-> citrate in the intracellular. citrate hydroxymutase (EC 4.2.1.3), encoded by ECTR2_1208.
- (2S)-2-isopropylmalate(2-) <-> (2R,3S)-3-isopropylmalate(2-) in the intracellular. 3-isopropylmalate dehydratase (EC 4.2.1.33), encoded by ECTR2_1910 or ECTR2_1911.
- glycine + L-tyrosine zwitterion + L-aspartate(1-) + L-lysinium(1+) + L-threonine zwitterion + L-isoleucine zwitterion + L-leucine zwitterion + L-valine zwitterion + L-argininium(1+) + L-asparagine zwitterion + glutamate(1-) + L-glutamine zwitterion + L-proline + L-histidine zwitterion + L-alanine zwitterion + L-serine + L-cysteine zwitterion + L-methionine zwitterion + L-phenylalanine + L-tryptophan zwitterion + AMP + GMP(3-) + CMP + UMP(2-) + dAMP + dGMP(2-) + dCMP(2-) + dTMP + glycogen + ATP -> ADP + phosphate + biomass in the biomass. BIOMASS_REACTION, no gene assigned.